Bifidobacterium shunt in an organism or community that the file does not name
Subsystem of filtered-Reactions.tbl (DriesClose/Validation-PaRMMoSaHN), a genome-scale metabolic model of an organism or community that the file does not name. It holds 31 reactions and 15 genes.

1. ATP:acetate phosphotransferase, EC 2.7.2.1
   ATP + Acetate <-> ADP + Acetylphosphate  (cytosol)
   Genes: BCPNCO_09000

2. 2-phospho-D-glycerate hydro-lyase (phosphoenolpyruvate-forming), EC 4.2.1.11
   2-Phospho-D-glycerate <-> H2O + Phosphoenolpyruvate  (cytosol)
   Genes: BCPNCO_03815

3. ATP:pyruvate 2-O-phosphotransferase, EC 2.7.1.40
   H+ + ADP + Phosphoenolpyruvate -> Pyruvate + ATP  (cytosol)
   Genes: BCPNCO_02830 or BCPNCO_05470

4. (S)-Lactate:NAD+ oxidoreductase, EC 1.1.1.27
   NAD + L-Lactate <-> H+ + Pyruvate + NADH  (cytosol)
   Genes: BCPNCO_01485 or BCPNCO_18135

5. GTP:pyruvate 2-O-phosphotransferase, EC 2.7.1.40
   H+ + Phosphoenolpyruvate + GDP -> Pyruvate + GTP  (cytosol)
   Genes: BCPNCO_02830 or BCPNCO_05470

6. CTP:pyruvate 2-O-phosphotransferase, EC 2.7.1.40
   H+ + Phosphoenolpyruvate + CDP -> Pyruvate + CTP  (cytosol)
   Genes: BCPNCO_02830 or BCPNCO_05470

7. UTP:pyruvate 2-O-phosphotransferase, EC 2.7.1.40
   H+ + UDP + Phosphoenolpyruvate -> Pyruvate + UTP  (cytosol)
   Genes: BCPNCO_02830 or BCPNCO_05470

8. ITP:pyruvate 2-O-phosphotransferase, EC 2.7.1.40
   H+ + Phosphoenolpyruvate + IDP -> Pyruvate + ITP  (cytosol)
   Genes: BCPNCO_02830 or BCPNCO_05470

9. dATP:pyruvate 2-O-phosphotransferase, EC 2.7.1.40
   H+ + Phosphoenolpyruvate + dADP -> Pyruvate + dATP  (cytosol)
   Genes: BCPNCO_02830 or BCPNCO_05470

10. dGTP:pyruvate 2-O-phosphotransferase, EC 2.7.1.40
   H+ + Phosphoenolpyruvate + dGDP -> Pyruvate + dGTP  (cytosol)
   Genes: BCPNCO_02830 or BCPNCO_05470

11. NTP:pyruvate O2-phosphotransferase, EC 2.7.1.40
   H+ + Phosphoenolpyruvate + NDP -> Pyruvate + NTP  (cytosol)
   Genes: BCPNCO_02830 or BCPNCO_05470

12. D-glucose-6-phosphate aldose-ketose-isomerase, EC 5.3.1.9
   D-glucose-6-phosphate <-> D-fructose-6-phosphate  (cytosol)
   Genes: BCPNCO_13750

13. D-Fructose 6-phosphate:D-glyceraldehyde-3-phosphate glycolaldehyde transferase, EC 2.2.1.1
   D-fructose-6-phosphate + Glyceraldehyde3-phosphate <-> D-Xylulose5-phosphate + D-Erythrose4-phosphate  (cytosol)
   Genes: BCPNCO_04985 or BCPNCO_07055

14. D-Xylulose 5-phosphate D-glyceraldehyde-3-phosphate-lyase (adding phosphate; acetyl-phosphate-forming), EC 4.1.2.9
   Phosphate + D-Xylulose5-phosphate -> H2O + Acetylphosphate + Glyceraldehyde3-phosphate  (cytosol)
   Genes: BCPNCO_07030

15. D-Glyceraldehyde-3-phosphate:NAD+ oxidoreductase(phosphorylating), EC 1.2.1.12
   Phosphate + NAD + Glyceraldehyde3-phosphate <-> H+ + NADH + 1,3-Bisphospho-D-glycerate  (cytosol)
   Genes: BCPNCO_03795

16. ATP:3-phospho-D-glycerate 1-phosphotransferase, EC 2.7.2.3
   ATP + 3-Phosphoglycerate <-> ADP + 1,3-Bisphospho-D-glycerate  (cytosol)
   Genes: BCPNCO_03800

17. Sedoheptulose-7-phosphate:D-glyceraldehyde-3-phosphate glycolaldehyde transferase, EC 2.2.1.1
   Glyceraldehyde3-phosphate + Sedoheptulose7-phosphate <-> ribose-5-phosphate + D-Xylulose5-phosphate  (cytosol)
   Genes: BCPNCO_04985 or BCPNCO_07055

18. sedoheptulose-7-phosphate:D-glyceraldehyde-3-phosphate glycolaldehydetransferase, EC 2.2.1.1
   ribose-5-phosphate + Aminofructose 6-phosphate <-> Sedoheptulose7-phosphate + Iminoerythrose 4-phosphate  (cytosol)
   Genes: BCPNCO_04985 or BCPNCO_07055

19. sedoheptulose-7-phosphate:D-glyceraldehyde-3-phosphate glyceronetransferase, EC 2.2.1.2
   Glyceraldehyde3-phosphate + Sedoheptulose7-phosphate <-> D-fructose-6-phosphate + D-Erythrose4-phosphate  (cytosol)
   Genes: BCPNCO_07050

20. beta-D-Glucose 6-phosphate ketol-isomerase, EC 5.3.1.9
   beta-D-Glucose 6-phosphate <-> D-fructose-6-phosphate  (cytosol)
   Genes: BCPNCO_13750

21. beta-D-Fructose 6-phosphate:D-glyceraldehyde-3-phosphate glycolaldehyde transferase, EC 2.2.1.1
   Glyceraldehyde3-phosphate + 6-O-phosphonato-beta-D-fructofuranose <-> D-Xylulose5-phosphate + D-Erythrose4-phosphate  (cytosol)
   Genes: BCPNCO_04985 or BCPNCO_07055

22. D-xylulose-5-phosphate:thiamin diphosphate glycolaldehydetransferase, EC 2.2.1.1
   TPP + D-Xylulose5-phosphate <-> Glyceraldehyde3-phosphate + 2-(1,2-Dihydroxyethyl)-TPP  (cytosol)
   Genes: BCPNCO_04985 or BCPNCO_07055

23. Sedoheptulose-7-phosphate:D-glyceraldehyde-3-phosphate glycolaldehyde transferase, EC 2.2.1.1
   Glyceraldehyde3-phosphate + Sedoheptulose7-phosphate <-> D-Xylulose5-phosphate + alpha-D-Ribose 5-phosphate  (cytosol)
   Genes: BCPNCO_04985 or BCPNCO_07055

24. sedoheptulose-7-phosphate:D-glyceraldehyde-3-phosphate glycolaldehydetransferase, EC 2.2.1.1
   Aminofructose 6-phosphate + alpha-D-Ribose 5-phosphate <-> Sedoheptulose7-phosphate + Iminoerythrose 4-phosphate  (cytosol)
   Genes: BCPNCO_04985 or BCPNCO_07055

25. D-Sedoheptulose-7-phosphate:thiamin diphosphate glycolaldehydetransferase, EC 2.2.1.1
   TPP + Sedoheptulose7-phosphate <-> ribose-5-phosphate + 2-(1,2-Dihydroxyethyl)-TPP  (cytosol)
   Genes: BCPNCO_04985 or BCPNCO_07055

26. D-Sedoheptulose-7-phosphate:thiamin diphosphate glycolaldehydetransferase, EC 2.2.1.1
   TPP + Sedoheptulose7-phosphate <-> 2-(1,2-Dihydroxyethyl)-TPP + alpha-D-Ribose 5-phosphate  (cytosol)
   Genes: BCPNCO_04985 or BCPNCO_07055

27. 2-Phospho-D-glycerate 2,3-phosphomutase, EC 5.4.2.12
   2-Phospho-D-glycerate <-> 3-Phosphoglycerate  (cytosol)
   Genes: BCPNCO_03810 or BCPNCO_14045

28. alpha-D-Glucose 6-phosphate ketol-isomerase, EC 5.3.1.9
   D-glucose-6-phosphate <-> beta-D-Glucose 6-phosphate  (cytosol)
   Genes: BCPNCO_13750

29. 3-Mercaptolactate:NAD+ oxidoreductase, EC 1.1.1.27
   NAD + 3-Mercaptolactate <-> H+ + NADH + Mercaptopyruvate  (cytosol)
   Genes: BCPNCO_01485 or BCPNCO_18135

30. 3-Phospho-D-erythronate hydro-lyase, EC 4.2.1.11
   3-Phospho-D-erythronate <-> H2O + Phosphoenol-4-deoxy-3-tetrulosonate  (cytosol)
   Genes: BCPNCO_03815

31. alpha-D-Glucose 6-phosphate ketol-isomerase, EC 5.3.1.9
   6-O-phosphonato-alpha-D-glucopyranose <-> 6-O-phosphonato-beta-D-fructofuranose  (cytosol)
   Genes: BCPNCO_13750